De Novo Triacylglycerol Biosynthesis TG(i-24:0/i-19:0/a-15:0) (SMP0043190, PW044094)

Organism: Homo sapiens
Category: Metabolic

Description
A triglyceride (TG, triacylglycerol, TAG, or triacylglyceride) is an ester derived from glycerol and three fatty acids. Triglycerides are the main constituents of body fat in humans and other animals, as well as vegetable fat. They are also present in the blood to enable the bidirectional transference of adipose fat and blood glucose from the liver, and are a major component of human skin oils. (Wikipedia) De novo biosynthesis of triglycerides is also known as the phosphatidic acid pathway, and it is mainly associated with the liver and adipose tissue. All membrane-localized enzymes are coloured dark green in the image. First, dihydroxyacetone phosphate (or glycerone phosphate) from glycolysis is used by the cytosolic enzyme glycerol-3-phosphate dehydrogenase [NAD(+)] to synthesize sn-glycerol 3-phosphate. Second, the mitochondrial outer membrane enzyme glycerol-3-phosphate acyltransferase esterifies an acyl-group to the sn-1 position of sn-glycerol 3-phosphate to form 1-acyl-sn-glycerol 3-phosphate (lysophosphatidic acid or LPA). The next three steps are localized to the endoplasmic reticulum membrane. The enzyme 1-acyl-sn-glycerol-3-phosphate acyltransferase converts LPA into phosphatidic acid (1,2-diacyl-sn-glycerol 3-phosphate) by esterifying an acyl-group to the sn-2 position of the glycerol backbone. Next, magnesium-dependent phosphatidate phosphatase catalyzes the conversion of phosphatidic acid into diacylglycerol. Last, the enzyme diacylglycerol O-acyltransferase synthesizes triacylglycerol from diacylglycerol and a fatty acyl-CoA.

Steps
1. NADH + Dihydroxyacetone phosphate + Hydrogen Ion => NAD + Glycerol 3-phosphate; catalysed by Glycerol-3-phosphate dehydrogenase [NAD(+)], cytoplasmic (GPD1)
2. Isotetracosanoyl-CoA + Glycerol 3-phosphate => Coenzyme A + LPA(i-24:0/0:0); catalysed by Glycerol-3-phosphate acyltransferase 1, mitochondrial (GPAM)
3. Isononadecanoyl-CoA + LPA(i-24:0/0:0) => Coenzyme A + PA(i-24:0/i-19:0); catalysed by 1-acyl-sn-glycerol-3-phosphate acyltransferase alpha (AGPAT1)
4. PA(i-24:0/i-19:0) + Water => DG(i-24:0/i-19:0/0:0) + Phosphate; catalysed by Phosphatidate phosphatase LPIN1 (LPIN1)
5. Anteisopentadecanoyl-CoA + DG(i-24:0/i-19:0/0:0) => Coenzyme A + TG(i-24:0/i-19:0/a-15:0); catalysed by Diacylglycerol O-acyltransferase 1 (DGAT1)

Linked pathways
Glycolysis via Dihydroxyacetone phosphate

Proteins
Glycerol-3-phosphate acyltransferase 1, mitochondrial (GPAM, Q9HCL2); Glycerol-3-phosphate dehydrogenase [NAD(+)], cytoplasmic (GPD1, P21695); 1-acyl-sn-glycerol-3-phosphate acyltransferase alpha (AGPAT1, Q99943); Diacylglycerol O-acyltransferase 1 (DGAT1, O75907); Phosphatidate phosphatase LPIN1 (LPIN1, Q14693)

Metabolites
Anteisopentadecanoyl-CoA; Coenzyme A; DG(i-24:0/i-19:0/0:0); Dihydroxyacetone phosphate; Glycerol 3-phosphate; Hydrogen Ion; Isononadecanoyl-CoA; Isotetracosanoyl-CoA; LPA(i-24:0/0:0); NAD; NADH; PA(i-24:0/i-19:0); Phosphate; TG(i-24:0/i-19:0/a-15:0); Water

References
PMID 18238778, PMID 21873652, PMID 16214399, PMID 8944226, PMID 24549054, PMID 7772607, PMID 14702039, PMID 17974005